One subsystem of Path2Models BMID000000142199, a genome-scale metabolic model of Enterococcus faecalis D32: 8 reactions and 8 genes.
The model assigns no subsystems; reactions are grouped by the KEGG pathway of their KEGG reaction, so a group may be only a fragment of its pathway. Arrows are two-way because the pipeline did not curate directions.

- H(+) + L-glutamine zwitterion + ADP + phosphate <-> NH4(+) + ATP + L-glutamate in the intracellular. L-Glutamate:ammonia ligase (ADP-forming) (EC 6.3.1.2), encoded by EFD32_1751.
- H(+) + 2-oxoglutarate + L-glutamine zwitterion + NADPH <-> NADP(+) + 2 L-glutamate in the intracellular. L-Glutamate:NADP+ oxidoreductase (transaminating) (EC 1.4.1.13), encoded by EFD32_2129 or EFD32_1228.
- H(+) + NADH(2-) + 2-oxoglutarate + L-glutamine zwitterion <-> NAD(+) + 2 L-glutamate in the intracellular. L-glutamate:NAD+ oxidoreductase (transaminating) (EC 1.4.1.14), encoded by EFD32_2129 or EFD32_1228.
- H2O + NADP(+) + L-glutamate <-> H(+) + NH4(+) + 2-oxoglutarate + NADPH in the intracellular. L-Glutamate:NADP+ oxidoreductase (deaminating) (EC 1.4.1.13, 1.4.1.2, 1.4.1.3, 1.4.1.4), encoded by EFD32_1228 or EFD32_2129.
- H2O + NAD(+) + L-glutamate <-> H(+) + NADH(2-) + NH4(+) + 2-oxoglutarate in the intracellular. L-glutamate:NAD+ oxidoreductase (deaminating) (EC 1.4.1.2, 1.4.1.3, 1.4.1.4), encoded by EFD32_1228 or EFD32_2129.
- 3 H(+) + carbamoyl phosphate(2-) + 2 ADP + phosphate <-> CO(2) + NH4(+) + H2O + 2 ATP in the intracellular. Carbon-dioxide:ammonia ligase (ADP-forming,carbamate-phosphorylating) (EC 6.3.4.16), encoded by EFD32_0099 or EFD32_0320 or EFD32_0553 or EFD32_2144.
- H(+) + bicarbonate <-> CO(2) + H2O in the intracellular. carbonate hydro-lyase (carbon-dioxide-forming) (EC 1.6.5.4, 4.2.1.1), encoded by EFD32_1445.
- ATP + carbamate <-> carbamoyl phosphate(2-) + ADP in the intracellular. ATP:carbamate phosphotransferase (EC 2.7.2.2, 6.3.4.16), encoded by EFD32_0099 or EFD32_0320 or EFD32_0553 or EFD32_2144.

Genes: EFD32_2129, EFD32_1228, EFD32_1751, EFD32_1445, EFD32_0099, EFD32_0320, EFD32_0553, EFD32_2144

Subsystem: Nitrogen metabolism